One subsystem of iCTH667 (maranasgroup/iCTH669), a genome-scale metabolic model of an organism or community that the file does not name: 6 reactions and 9 genes.
The model file names no subsystems; reactions are grouped by the subsystem or pathway that their identifiers have in BiGG, VMH, KEGG or MetaCyc, so a group may be only a fragment of its pathway.

1. 3-hydroxyacyl-[acyl-carrier-protein] dehydratase (n-C4:0), EC 4.2.1.58
   R 3 Hydroxybutanoyl acyl carrier protein c <=> But 2 enoyl acyl carrier protein c + H2O_c  (cytosol)
   Genes: CLO1313_RS01090_CDS_1

2. hexadecanoyl-[acyl-carrier protein] hydrolase, EC 2.3.1.85, 3.1.2.14
   H2O_c + hexadecanoyl acp c => ACP + H plus c + Palmitate_c  (cytosol)

3. Hexadecanoyl-[acyl-carrier protein]:malonyl-CoA C-acyltransferase(decarboxylating, oxoacyl- and enoyl-reducing), EC 1.3.1.9, 2.3.1.86
   hexadecanoyl acp c + NAD_c <=> H plus c + NADH_c + 2E Hexadecenoyl acp c  (cytosol)
   Genes: CLO1313_RS03725_CDS_1

4. fatty acid synthase, EC 2.3.1.41, 2.3.1.179, 2.3.1.-
   H plus c + hexadecanoyl acp c + Malonyl acyl carrierprotein c => 3 Oxostearoyl acp c + ACP + CO2_c  (cytosol)
   Genes: CLO1313_RS06525_CDS_1 or CLO1313_RS10625_CDS_1 or CLO1313_RS06505_CDS_1 or CLO1313_RS10640_CDS_1 or CLO1313_RS10650_CDS_1

5. 3-oxoacyl-[acyl-carrier protein] reductase, EC 1.1.1.100
   3 Oxostearoyl acp c + H plus c + NADPH_c <=> R 3 Hydroxyoctadecanoyl acyl carrierprotein c + NADP_c  (cytosol)
   Genes: CLO1313_RS06515_CDS_1 or CLO1313_RS11540_CDS_1

6. fatty acid synthase octadecanoylACP, EC 1.3.1.-
   H plus c + NADH_c + trans octadec 2 enoyl acyl carrier protein c <=> NAD_c + Stearoyl acyl carrier protein c  (cytosol)
   Genes: CLO1313_RS03725_CDS_1

Genes: CLO1313_RS01090_CDS_1, CLO1313_RS03725_CDS_1, CLO1313_RS06525_CDS_1, CLO1313_RS10625_CDS_1, CLO1313_RS06505_CDS_1, CLO1313_RS10640_CDS_1, CLO1313_RS10650_CDS_1, CLO1313_RS06515_CDS_1, CLO1313_RS11540_CDS_1

Subsystem: Fatty acid biosynthesis